ModelinRefCondition_btocophe_c (bgoli/cbmpy-dev): Glycolysis / Gluconeogenesis
Organism: an organism or community that the file does not name
22 reactions.
The model file names no subsystems; reactions are grouped by the subsystem or pathway that their identifiers have in BiGG, VMH, KEGG or MetaCyc, so a group may be only a fragment of its pathway.

1. Glucokinase
   ATP + D-Glucose -> ADP + H+ + D-Glucose 6-phosphate  (cytosol)

2. enolase, EC 4.2.1.11
   D-Glycerate 2-phosphate <-> H2O + Phosphoenolpyruvate  (cytosol)

3. pyruvate kinase, EC 2.7.1.40
   ADP + H+ + Phosphoenolpyruvate -> ATP + Pyruvate  (cytosol)

4. pyruvate dehydrogenase, EC 1.2.1, 1.2.1.51, 1.2.4.1
   NAD+ + CoA + Pyruvate -> NADH + CO2 + Acetyl-CoA  (cytosol)

5. phosphoenolpyruvate synthase, EC 2.7.9.2
   ATP + H2O + Pyruvate -> 2 H+ + Phosphate + AMP + Phosphoenolpyruvate  (cytosol)

6. Pyruvate-ferredoxin oxidoreductase, EC 1.2.7.1, 1.2.7.11
   CoA + Pyruvate + 2 Oxidized ferredoxin -> H+ + CO2 + Acetyl-CoA + 2 Reduced ferredoxin  (cytosol)

7. phosphoglycerate mutase, EC 5.4.2.1, 5.4.2.11, 5.4.2.12
   D-Glycerate 2-phosphate <-> 3-Phospho-D-glycerate  (cytosol)

8. phosphoglycerate kinase, EC 2.7.2.3
   ATP + 3-Phospho-D-glycerate <-> ADP + 3-Phospho-D-glyceroyl phosphate  (cytosol)

9. glyceraldehyde-3-phosphate dehydrogenase (NAD(P)+) (phosphorylating), EC 1.2.1.13, 1.2.1.59
   H+ + NADPH + 3-Phospho-D-glyceroyl phosphate -> NADP+ + Phosphate + Glyceraldehyde 3-phosphate  (cytosol)

10. triose-phosphate isomerase, EC 5.3.1.1
   Dihydroxyacetone phosphate <-> Glyceraldehyde 3-phosphate  (cytosol)

11. fructose-bisphosphate aldolase, EC 4.1.2.13
   D-Fructose 1,6-bisphosphate <-> Glyceraldehyde 3-phosphate + Dihydroxyacetone phosphate  (cytosol)

12. Diphosphoglyceromutase, EC 5.4.2.4
   3-Phospho-D-glyceroyl phosphate <-> H+ + 2,3-Disphospho-D-glycerate  (cytosol)

13. hexokinase (D-glucose_ATP), EC 2.7.1.1, 2.7.1.2
   ATP + D-Glucose -> ADP + D-Glucose 6-phosphate + H+  (cytosol)

14. Glucose-6-phosphate isomerase, EC 5.3.1.9
   D-Glucose 6-phosphate <-> D-Fructose 6-phosphate  (cytosol)

15. Phosphofructokinase, EC 2.7.1.11
   ATP + D-Fructose 6-phosphate -> ADP + H+ + D-Fructose 1,6-bisphosphate  (cytosol)

16. fructose-bisphosphatase, EC 3.1.3.11
   H2O + D-Fructose 1,6-bisphosphate -> Phosphate + D-Fructose 6-phosphate  (cytosol)

17. alcohol dehydrogenase (ethanol, NADP), EC 1.1.1.1, 1.1.1.184, 1.1.1.2
   NADP+ + Ethanol <-> H+ + NADPH + Acetaldehyde  (cytosol)

18. glycogen phosphorylase
   Phosphate + Glycogen -> D-Glucose 1-phosphate  (cytosol)

19. glucose-1-phosphate adenylyltransferase, EC 2.7.7.27
   ATP + H+ + D-Glucose 1-phosphate -> Diphosphate + ADPglucose  (cytosol)

20. glycogen synthase (ADPGlc), EC 2.4.1.21
   ADPglucose -> ADP + H+ + Glycogen  (cytosol)

21. 1,4-alpha-glucan branching enzyme (glycogen -> bglycogen), EC 2.4.1.18
   Glycogen -> branching glycogen  (cytosol)

22. glycogen phosphorylase, EC 2.4.1.1
   Phosphate + branching glycogen -> D-Glucose 1-phosphate  (cytosol)